iJO1366_ENGINEERED (hscotthinton/COBRApy-based_Metabolic_Modeling_Course): Tyrosine, Tryptophan, and Phenylalanine Metabolism
Organism: Escherichia coli str. K-12 substr. MG1655
23 reactions and 24 genes.

- Phosphoenolpyruvate + D-Erythrose 4-phosphate + H2O → Phosphate + 2-Dehydro-3-deoxy-D-arabino-heptonate 7-phosphate in the cytoplasm. 3-deoxy-D-arabino-heptulosonate 7-phosphate synthetase (EC 2.5.1.54), encoded by aroF [b2601] or aroG [b0754] or aroH [b1704].
- 2-Dehydro-3-deoxy-D-arabino-heptonate 7-phosphate → Phosphate + 3-Dehydroquinate in the cytoplasm. 3-dehydroquinate synthase (EC 4.2.3.4), encoded by aroB [b3389].
- 3-Dehydroquinate → H2O + 3-Dehydroshikimate in the cytoplasm. 3-dehydroquinate dehydratase, irreversible (EC 4.2.1.10), encoded by aroD [b1693].
- NADPH + H+ + 3-Dehydroshikimate ⇌ NADP+ + Shikimate in the cytoplasm. shikimate dehydrogenase (EC 1.1.1.25, 1.1.1.282), encoded by ydiB [b1692] or aroE [b3281].
- Shikimate + ATP → ADP + Shikimate 5-phosphate + H+ in the cytoplasm. shikimate kinase (EC 2.7.1.71), encoded by aroK [b3390] or aroL [b0388].
- Phosphoenolpyruvate + Shikimate 5-phosphate ⇌ Phosphate + 5-O-(1-Carboxyvinyl)-3-phosphoshikimate in the cytoplasm. 3-phosphoshikimate 1-carboxyvinyltransferase (EC 2.5.1.19), encoded by aroA [b0908].
- 5-O-(1-Carboxyvinyl)-3-phosphoshikimate → chorismate + Phosphate in the cytoplasm. chorismate synthase (EC 4.2.3.5), encoded by aroC [b2329].
- L-Glutamine + chorismate → H+ + Anthranilate + Pyruvate + L-Glutamate in the cytoplasm. anthranilate synthase (EC 4.1.3.27), encoded by trpD [b1263] and trpE [b1264].
- Anthranilate + Acetyl-CoA → N-Acetylanthranilate + CoA in the cytoplasm. acetyl-CoA:anthranilate acetyltransferase, encoded by nhoA [b1463].
- Anthranilate + 5-Phospho-alpha-D-ribose 1-diphosphate → N-(5-Phospho-D-ribosyl)anthranilate + Diphosphate in the cytoplasm. anthranilate phosphoribosyltransferase (EC 2.4.2.18), encoded by trpD [b1263].
- N-(5-Phospho-D-ribosyl)anthranilate → 1-(2-Carboxyphenylamino)-1-deoxy-D-ribulose 5-phosphate in the cytoplasm. phosphoribosylanthranilate isomerase (irreversible) (EC 5.3.1.24), encoded by trpC [b1262].
- H+ + 1-(2-Carboxyphenylamino)-1-deoxy-D-ribulose 5-phosphate → CO2 + C'-(3-Indolyl)-glycerol 3-phosphate + H2O in the cytoplasm. indole-3-glycerol-phosphate synthase (EC 4.1.1.48), encoded by trpC [b1262].
- C'-(3-Indolyl)-glycerol 3-phosphate + L-Serine → Glyceraldehyde 3-phosphate + L-Tryptophan + H2O in the cytoplasm. tryptophan synthase (indoleglycerol phosphate) (EC 4.2.1.20), encoded by trpA [b1260] and trpB [b1261].
- L-Tryptophan + H2O ⇌ Ammonium + Indole + Pyruvate in the cytoplasm. Tryptophanase (L-tryptophan) (EC 4.1.99.1), encoded by tnaA [b3708].
- L-Serine + Indole → L-Tryptophan + H2O in the cytoplasm. tryptophan synthase (indole) (EC 4.2.1.122, 4.2.1.20), encoded by trpA [b1260] and trpB [b1261].
- C'-(3-Indolyl)-glycerol 3-phosphate → Glyceraldehyde 3-phosphate + Indole in the cytoplasm. tryptophan synthase (indoleglycerol phosphate) (EC 4.1.2.8, 4.2.1.20), encoded by trpA [b1260] and trpB [b1261].
- L-Phenylalanine + 2-Oxoglutarate ⇌ Phenylpyruvate + L-Glutamate in the cytoplasm. phenylalanine transaminase (EC 2.6.1.1, 2.6.1.5, 2.6.1.57), encoded by tyrB [b4054] or aspC [b0928] or ilvE [b3770].
- 2-Oxoglutarate + L-Tyrosine ⇌ L-Glutamate + 3-(4-Hydroxyphenyl)pyruvate in the cytoplasm. tyrosine transaminase (EC 2.6.1.1, 2.6.1.5, 2.6.1.57), encoded by tyrB [b4054] or aspC [b0928].
- chorismate → Prephenate in the cytoplasm. chorismate mutase (EC 5.4.99.5), encoded by pheA [b2599] or tyrA [b2600].
- NAD+ + Prephenate → CO2 + 3-(4-Hydroxyphenyl)pyruvate + NADH in the cytoplasm. prephenate dehydrogenase (EC 1.3.1.12), encoded by tyrA [b2600].
- H+ + Prephenate → CO2 + Phenylpyruvate + H2O in the cytoplasm. prephenate dehydratase (EC 4.2.1.51, 4.2.1.91), encoded by pheA [b2599].
- Quinate + NAD+ ⇌ 3-Dehydroquinate + 2 H+ + NADH in the cytoplasm. Quinate dehydrogenase (EC 1.1.1.24, 1.1.1.282), encoded by ydiB [b1692].
- Phosphotyrosine + H2O → L-Tyrosine + Phosphate in the periplasm. phospho-L-tyrosine phosphatase (periplasmic), encoded by aphA [b4055].